Organism: Rattus norvegicus
Category: Metabolic
Propagated by homology from PW024325

## Reactions among these elements
1. Dihydroxyacetone phosphate + NADH => Glycerol 3-phosphate + NAD; catalyst: Glycerol-3-phosphate dehydrogenase [NAD(+)], cytoplasmic
2. Erucoyl-CoA + Glycerol 3-phosphate => Coenzyme A + LysoPA(22:1(13Z)/0:0); catalyst: Glycerol-3-phosphate acyltransferase (Gpat2)
3. LysoPA(22:1(13Z)/0:0) + Stearoyl-CoA => Coenzyme A + PA(22:1(13Z)/18:0); catalyst: 1-Acyl-sn-glycerol-3-phosphate acyltransferase
4. PA(22:1(13Z)/18:0) + Water => DG(22:1(13Z)/18:0/0:0) + Phosphate; catalyst: Phosphatidate phosphatase
5. DG(22:1(13Z)/18:0/0:0) + Stearidonoyl-CoA => TG(22:1(13Z)/18:0/18:4(6Z,9Z,12Z,15Z)) + Coenzyme A; catalyst: Diacylglycerol O-acyltransferase

## Proteins
Glycerol-3-phosphate dehydrogenase [NAD(+)], cytoplasmic (Gpd1, Q5I0F4)

## Metabolites
Coenzyme A; DG(22:1(13Z)/18:0/0:0); Dihydroxyacetone phosphate; Erucoyl-CoA; Glycerol 3-phosphate; Hydrogen Ion; LysoPA(22:1(13Z)/0:0); NAD; NADH; PA(22:1(13Z)/18:0); Phosphate; Stearidonoyl-CoA; Stearoyl-CoA; TG(22:1(13Z)/18:0/18:4(6Z,9Z,12Z,15Z)); Water

## Summary
A triglyceride (TG, triacylglycerol, TAG, or triacylglyceride) is an ester derived from glycerol and three fatty acids. Triglycerides are the main constituents of body fat in humans and other animals, as well as vegetable fat. They are also present in the blood to enable the bidirectional transference of adipose fat and blood glucose from the liver, and are a major component of human skin oils. (Wikipedia) De novo biosynthesis of triglycerides is also known as the phosphatidic acid pathway, and it is mainly associated with the liver and adipose tissue. All membrane-localized enzymes are coloured dark green in the image. First, dihydroxyacetone phosphate (or glycerone phosphate) from glycolysis is used by the cytosolic enzyme glycerol-3-phosphate dehydrogenase [NAD(+)] to synthesize sn-glycerol 3-phosphate. Second, the mitochondrial outer membrane enzyme glycerol-3-phosphate acyltransferase esterifies an acyl-group to the sn-1 position of sn-glycerol 3-phosphate to form 1-acyl-sn-glycerol 3-phosphate (lysophosphatidic acid or LPA). The next three steps are localized to the endoplasmic reticulum membrane. The enzyme 1-acyl-sn-glycerol-3-phosphate acyltransferase converts LPA into phosphatidic acid (1,2-diacyl-sn-glycerol 3-phosphate) by esterifying an acyl-group to the sn-2 position of the glycerol backbone. Next, magnesium-dependent phosphatidate phosphatase catalyzes the conversion of phosphatidic acid into diacylglycerol. Last, the enzyme diacylglycerol O-acyltransferase synthesizes triacylglycerol from diacylglycerol and a fatty acyl-CoA.

Pathway: De Novo Triacylglycerol Biosynthesis TG(22:1(13Z)/18:0/18:4(6Z,9Z,12Z,15Z)) (PW173943)